One subsystem of filtered-Reactions.tbl (DriesClose/Validation-PaRMMoSaHN), a genome-scale metabolic model of an organism or community that the file does not name: 3 reactions and 3 genes.

1. oxaloacetate carboxy-lyase (pyruvate-forming), EC 1.1.1.38
   H+ + Oxaloacetate => CO2 + Pyruvate  (cytosol)
   Genes: HFBJIN_25400 or HFBJIN_20495 or HFBJIN_26290

2. D-4-Hydroxy-2-oxoglutarate glyoxylate-lyase, EC 4.1.1.112, 4.1.1.3, 7.2.4.2
   (2R)-2-hydroxy-4-oxopentanedioate <=> Pyruvate + Glyoxalate  (cytosol)
   Genes: HFBJIN_25400

3. methyloxaloacetate carboxy-lyase (2-oxobutanoate-forming), EC 4.1.1.112, 4.1.1.3, 7.2.4.2
   H+ + Methyloxaloacetate => CO2 + 2-Oxobutyrate  (cytosol)
   Genes: HFBJIN_25400

Genes: HFBJIN_25400, HFBJIN_20495, HFBJIN_26290

Subsystem: protocatechuate degradation I (meta-cleavage pathway)